Results_151012_ethanol_0.25_iMM904_NADcorrected_1127_FTHFLm_YPEtoh (tlawrence3/Tasmanian-Devil): genome-scale metabolic model of Saccharomyces cerevisiae S288C
File Results_151012_ethanol_0.25_iMM904_NADcorrected_1127_FTHFLm_YPEtoh.mat in the GitHub repository tlawrence3/Tasmanian-Devil.
iMM904_NADcorrected_1127_FTHFLm_YPEtoh

The model has 387 reactions, 488 metabolites and 176 genes. Metabolites by compartment: cytosol 244, mitochondrion 117, extracellular space 83, peroxisome 18, endoplasmic reticulum 13, vacuole 8, nucleus 5.
The model file names no subsystems; reactions are grouped by the subsystem or pathway that their identifiers have in BiGG, VMH, KEGG or MetaCyc, so a group may be only a fragment of its pathway.

Subsystems (reactions, genes):
- Transport, Mitochondrial: 75, 12
- Transport, extracellular: 75, 19
- Nucleotide Salvage Pathway: 33, 9
- Exchange and demand reactions: 17, 0
- Transport, Peroxisomal: 15, 0
- Citric Acid Cycle: 12, 19
- Cofactor and Prosthetic Group Biosynthesis: 11, 0
- Transport, Endoplasmic Reticular: 10, 0
- Transport: 10, 9
- Tyrosine, Tryptophan, and Phenylalanine Metabolism: 10, 8
- Arginine and proline metabolism: 9, 3
- Alternate Carbon Metabolism: 8, 12
- Oxidative Phosphorylation: 8, 53
- Pyruvate metabolism: 7, 11
- Reactions with no subsystem: 7, 7
- Transport, Vacuolar: 7, 0
- Pentose phosphate pathway: 7, 12
- Ubiquinone Biosynthesis: 5, 0
- Thiamine metabolism: 5, 0
- Transport, Nuclear: 5, 0
- Phospholipid Biosynthesis: 5, 2
- Urea cycle/amino group metabolism: 3, 2
- Glutamate metabolism: 3, 1
- Threonine and Lysine Metabolism: 3, 0
- Quinone Biosynthesis: 2, 0
- Heme Biosynthesis: 2, 0
- Purine metabolism: 2, 2
- Alanine and Aspartate Metabolism: 2, 2
- Butanoate metabolism: 2, 1
- Glycolysis / Gluconeogenesis: 2, 2
- Anaplerotic Reactions: 2, 2
- Propanoate metabolism: 1, 0
- Transport of unknown mechanism: 1, 0
- Other Amino Acid Metabolism: 1, 0
- Lysine metabolism: 1, 0
- Glycine and Serine Metabolism: 1, 1
- Biomass and maintenance functions: 1, 0
- Sterol Metabolism: 1, 0
- Pyrimidine metabolism: 1, 1
- Fatty acid biosynthesis: 1, 0
- Folate Metabolism: 1, 0
- Glycerophospholipid metabolism: 1, 1
- Glycerolipid metabolism: 1, 1
- Proline Metabolism: 1, 0
- Galactose metabolism: 1, 2
- Terpenoid backbone biosynthesis: 1, 0
- --: 1, 0
- Methylglyoxal Metabolism: 1, 0
- NAD Biosynthesis: 1, 0
- TCA cycle: 1, 2
- D-Alanine metabolism: 1, 0
- Tryptophan metabolism: 1, 0
- Methionine and cysteine metabolism: 1, 0
- Methionine Metabolism: 1, 0